One subsystem of SRR9274755.asm1 (Gibbons-Lab/2021_microbiome_course_data), a genome-scale metabolic model of an organism or community that the file does not name: 9 reactions and 16 genes.
The model file names no subsystems; reactions are grouped by the subsystem or pathway that their identifiers have in BiGG, VMH, KEGG or MetaCyc, so a group may be only a fragment of its pathway.

1. Glutaminase, EC 1.4.1.13, 1.4.7.1, 3.5.1.2, 3.5.1.38, 4.3.3.6, 6.3.4.2, 6.3.5.2, 6.3.5.4, 6.3.5.5
   L-Glutamine + H2O -> L-Glutamate + Ammonium  (periplasm)
   Genes: k141_120_51 or k141_38_94

2. UDP N acetylglucosamine diphosphorylase, EC 2.7.7.23
   N-Acetyl-D-glucosamine 1-phosphate + H+ + UTP <-> Diphosphate + UDP-N-acetyl-D-galactosamine  (cytosol)

3. Glutamine synthetase, EC 6.3.1.2
   ATP + L-Glutamate + Ammonium -> ADP + L-Glutamine + H+ + Phosphate  (cytosol)
   Genes: k141_105_9

4. Glutaminase, EC 1.4.1.13, 1.4.7.1, 3.5.1.2, 3.5.1.38, 4.3.3.6, 6.3.4.2, 6.3.5.2, 6.3.5.4, 6.3.5.5
   L-Glutamine + H2O -> L-Glutamate + Ammonium  (cytosol)
   Genes: k141_126_29 or k141_14_14 or k141_14_15 or k141_38_94 or k141_44_15 or k141_62_26 or k141_82_20 or k141_96_24

5. Glutamate Decarboxylase, EC 4.1.1.15
   L-Glutamate + H+ -> 4-Aminobutanoate + CO2  (cytosol)
   Genes: k141_126_30 or k141_79_64

6. Glutamate dehydrogenase  NAD, EC 1.4.1.2, 1.4.1.3, 1.4.1.4
   L-Glutamate + H2O + NAD+ <-> 2-Oxoglutarate + H+ + NADH + Ammonium  (cytosol)
   Genes: k141_55_1

7. Glutamate dehydrogenase (NADP), EC 1.4.1.13, 1.4.1.3, 1.4.1.4
   L-Glutamate + H2O + NADP+ <-> 2-Oxoglutarate + H+ + NADPH + Ammonium  (cytosol)
   Genes: k141_55_1 or (k141_14_5 and k141_96_24)

8. Glutamate synthase  NADH2, EC 1.4.1.14
   2-Oxoglutarate + L-Glutamine + H+ + NADH -> 2 L-Glutamate + NAD+  (cytosol)
   Genes: k141_126_60 or k141_14_5 or k141_96_24 or (k141_14_4 and k141_14_5)

9. Glutamate synthase (NADPH), EC 1.4.1.13
   2-Oxoglutarate + L-Glutamine + H+ + NADPH -> 2 L-Glutamate + NADP+  (cytosol)
   Genes: k141_126_60 or k141_14_5 or k141_96_24 or (k141_14_4 and k141_14_5) or (k141_14_5 and k141_96_24)

Genes: k141_105_9, k141_126_30, k141_79_64, k141_55_1, k141_14_5, k141_96_24, k141_126_29, k141_14_14, k141_14_15, k141_38_94, k141_44_15, k141_62_26, k141_82_20, k141_120_51, k141_126_60, k141_14_4

Subsystem: Glutamate metabolism